# Biosynthesis of secondary metabolites - Lacrimispora sinapis
KEGG pathway lsia01110
Organism: Lacrimispora sinapis (Prokaryotes > Bacteria > Clostridia > Lacrimispora)
The steps and any description are KEGG's general ones. This genome's genes are matched to them by orthology.
Only part of this genome's gene assignments is listed here.
Class: Pathway map

Valine/isoleucine biosynthesis, pyruvate => valine / 2-oxobutanoate => isoleucine (module M00019, complete in this genome):
Step 1: Pyruvate <=> (S)-2-Acetolactate. (S)-2-Acetolactate + CO2 <=> 2 Pyruvate (R00226, EC 2.2.1.6). Catalysed by acetolactate synthase I/II/III large subunit: ilvB (VIG27_02820); acetolactate synthase I/III small subunit: ilvN (VIG27_09520).
Step 2: (S)-2-Acetolactate <=> 3-Hydroxy-3-methyl-2-oxobutanoic acid (R05071, EC 1.1.1.86). Catalysed by ketol-acid reductoisomerase: ilvC (VIG27_09515).
Step 3: 3-Hydroxy-3-methyl-2-oxobutanoic acid <=> (R)-2,3-Dihydroxy-3-methylbutanoate. (R)-2,3-Dihydroxy-3-methylbutanoate + NADP+ <=> 3-Hydroxy-3-methyl-2-oxobutanoic acid + NADPH + H+ (R04440, EC 1.1.1.86). Catalysed by ketol-acid reductoisomerase: ilvC.
Alternative to steps 2-3: (S)-2-Acetolactate => (R)-2,3-Dihydroxy-3-methylbutanoate. (R)-2,3-Dihydroxy-3-methylbutanoate + NADP+ <=> (S)-2-Acetolactate + NADPH + H+ (R04439, EC 1.1.1.86). Catalysed by ketol-acid reductoisomerase: ilvC.
Step 4: (R)-2,3-Dihydroxy-3-methylbutanoate <=> 3-Methyl-2-oxobutanoic acid. (R)-2,3-Dihydroxy-3-methylbutanoate <=> 3-Methyl-2-oxobutanoic acid + H2O (R04441, EC 4.2.1.9). Catalysed by dihydroxy-acid dehydratase: ilvD (VIG27_02815).
Step 5: 3-Methyl-2-oxobutanoic acid <=> L-Valine. Reaction R01214.
Step 6: New starting compound: 2-Oxobutanoate <=> (S)-2-Aceto-2-hydroxybutanoate. Pyruvate + 2-Oxobutanoate <=> (S)-2-Aceto-2-hydroxybutanoate + CO2 (R08648, EC 2.2.1.6). Catalysed by acetolactate synthase I/II/III large subunit: ilvB; acetolactate synthase I/III small subunit: ilvN.
Step 7: (S)-2-Aceto-2-hydroxybutanoate <=> (R)-3-Hydroxy-3-methyl-2-oxopentanoate (R05069, EC 1.1.1.86). Catalysed by ketol-acid reductoisomerase: ilvC.
Step 8: (R)-3-Hydroxy-3-methyl-2-oxopentanoate <=> (R)-2,3-Dihydroxy-3-methylpentanoate. (R)-2,3-Dihydroxy-3-methylpentanoate + NADP+ <=> (R)-3-Hydroxy-3-methyl-2-oxopentanoate + NADPH + H+ (R05068, EC 1.1.1.86). Catalysed by ketol-acid reductoisomerase: ilvC.
Step 9: (R)-2,3-Dihydroxy-3-methylpentanoate <=> (S)-3-Methyl-2-oxopentanoic acid. (R)-2,3-Dihydroxy-3-methylpentanoate <=> (S)-3-Methyl-2-oxopentanoic acid + H2O (R05070, EC 4.2.1.9). Catalysed by dihydroxy-acid dehydratase: ilvD.
Step 10: (S)-3-Methyl-2-oxopentanoic acid <=> L-Isoleucine. Reaction R02199.

Lysine biosynthesis, DAP aminotransferase pathway, aspartate => lysine (module M00527, complete in this genome):
Step 1: L-Aspartate <=> 4-Phospho-L-aspartate. ATP + L-Aspartate <=> ADP + 4-Phospho-L-aspartate (R00480, EC 2.7.2.4). Catalysed by aspartate kinase: VIG27_12745.
Step 2: 4-Phospho-L-aspartate <=> L-Aspartate 4-semialdehyde. L-Aspartate 4-semialdehyde + Orthophosphate + NADP+ <=> 4-Phospho-L-aspartate + NADPH + H+ (R02291, EC 1.2.1.11). Catalysed by aspartate-semialdehyde dehydrogenase: asd (VIG27_08100).
Step 3: L-Aspartate 4-semialdehyde <=> (2S,4S)-4-Hydroxy-2,3,4,5-tetrahydrodipicolinate. Reaction R10147.
Step 4: (2S,4S)-4-Hydroxy-2,3,4,5-tetrahydrodipicolinate <=> 2,3,4,5-Tetrahydrodipicolinate. 2,3,4,5-Tetrahydrodipicolinate + NAD+ + H2O <=> (2S,4S)-4-Hydroxy-2,3,4,5-tetrahydrodipicolinate + NADH + H+ (R04198, EC 1.17.1.8). Catalysed by 4-hydroxy-tetrahydrodipicolinate reductase: dapB (VIG27_06585). Alternatively: 2,3,4,5-Tetrahydrodipicolinate + NADP+ + H2O <=> (2S,4S)-4-Hydroxy-2,3,4,5-tetrahydrodipicolinate + NADPH + H+ (R04199, EC 1.17.1.8). Catalysed by 4-hydroxy-tetrahydrodipicolinate reductase: dapB.
Step 5: 2,3,4,5-Tetrahydrodipicolinate <=> LL-2,6-Diaminoheptanedioate. LL-2,6-Diaminoheptanedioate + 2-Oxoglutarate <=> 2,3,4,5-Tetrahydrodipicolinate + L-Glutamate + H2O (R07613, EC 2.6.1.83). Catalysed by LL-diaminopimelate aminotransferase: VIG27_05190.
Step 6: LL-2,6-Diaminoheptanedioate <=> meso-2,6-Diaminoheptanedioate (R02735, EC 5.1.1.7). Catalysed by diaminopimelate epimerase: dapF (VIG27_05115), dapF (VIG27_05185).
Step 7: meso-2,6-Diaminoheptanedioate <=> L-Lysine. Reaction R00451.

Tryptophan biosynthesis, chorismate => tryptophan (module M00023, complete in this genome):
Step 1: Chorismate <=> Anthranilate. Chorismate + Ammonia <=> Anthranilate + Pyruvate + H2O (R00985, EC 4.1.3.27). Catalysed by anthranilate synthase component I: VIG27_14025. Alternatively: Chorismate + L-Glutamine <=> Anthranilate + Pyruvate + L-Glutamate (R00986, EC 4.1.3.27). Catalysed by anthranilate synthase component I: VIG27_14025.
Step 2: Anthranilate <=> N-(5-Phospho-D-ribosyl)anthranilate. Reaction R01073.
Step 3: N-(5-Phospho-D-ribosyl)anthranilate <=> 1-(2-Carboxyphenylamino)-1-deoxy-D-ribulose 5-phosphate. Reaction R03509.
Step 4: 1-(2-Carboxyphenylamino)-1-deoxy-D-ribulose 5-phosphate <=> Indoleglycerol phosphate. 1-(2-Carboxyphenylamino)-1-deoxy-D-ribulose 5-phosphate <=> Indoleglycerol phosphate + CO2 + H2O (R03508, EC 4.1.1.48). Catalysed by indole-3-glycerol phosphate synthase: trpC (VIG27_14040).
Step 5: Indoleglycerol phosphate <=> L-Tryptophan. L-Serine + Indoleglycerol phosphate <=> L-Tryptophan + D-Glyceraldehyde 3-phosphate + H2O (R02722, EC 4.2.1.20). Catalysed by tryptophan synthase alpha chain: trpA (VIG27_14055).

Leucine biosynthesis, 2-oxoisovalerate => 2-oxoisocaproate (module M00432, complete in this genome):
Step 1: 3-Methyl-2-oxobutanoic acid + Acetyl-CoA <=> alpha-Isopropylmalate. alpha-Isopropylmalate + CoA <=> Acetyl-CoA + 3-Methyl-2-oxobutanoic acid + H2O (R01213, EC 2.3.3.13). Catalysed by 2-isopropylmalate synthase: leuA (VIG27_14950).
Step 2: alpha-Isopropylmalate <=> (2R,3S)-3-Isopropylmalate. alpha-Isopropylmalate <=> 2-Isopropylmaleate + H2O (R03968, EC 4.2.1.33). Catalysed by 3-isopropylmalate/(R)-2-methylmalate dehydratase large subunit: leuC (VIG27_09505); 3-isopropylmalate/(R)-2-methylmalate dehydratase small subunit: leuD (VIG27_09500). Then: (2R,3S)-3-Isopropylmalate <=> 2-Isopropylmaleate + H2O (R04001, EC 4.2.1.33). Catalysed by 3-isopropylmalate/(R)-2-methylmalate dehydratase large subunit: leuC; 3-isopropylmalate/(R)-2-methylmalate dehydratase small subunit: leuD.
Step 3: (2R,3S)-3-Isopropylmalate => 4-Methyl-2-oxopentanoate. (2R,3S)-3-Isopropylmalate + NAD+ <=> (2S)-2-Isopropyl-3-oxosuccinate + NADH + H+ (R04426, EC 1.1.1.85). Catalysed by 3-isopropylmalate dehydrogenase: leuB (VIG27_02810). Then: 4-Methyl-2-oxopentanoate + CO2 <=> (2S)-2-Isopropyl-3-oxosuccinate (R01652). Non-enzymatic.

dTDP-L-Rha biosynthesis, Glc-1P => dTDP-L-Rha (module M00793, complete in this genome):
Step 1: D-Glucose 1-phosphate <=> dTDP-glucose. Reaction R02328.
Step 2: dTDP-glucose <=> dTDP-4-oxo-6-deoxy-D-glucose. dTDP-glucose <=> dTDP-4-oxo-6-deoxy-D-glucose + H2O (R06513, EC 4.2.1.46). Catalysed by dTDP-glucose 4,6-dehydratase: rfbB (VIG27_01890), rfbB (VIG27_11030).
Step 3: dTDP-4-oxo-6-deoxy-D-glucose <=> dTDP-4-dehydro-beta-L-rhamnose (R06514, EC 5.1.3.13). Catalysed by dTDP-4-dehydrorhamnose 3,5-epimerase: rfbC (VIG27_14835).
Step 4: dTDP-4-dehydro-beta-L-rhamnose <=> dTDP-L-rhamnose. dTDP-L-rhamnose + NADP+ <=> dTDP-4-dehydro-beta-L-rhamnose + NADPH + H+ (R02777, EC 1.1.1.133). Catalysed by dTDP-4-dehydrorhamnose reductase: rfbD (VIG27_01895).

Cysteine biosynthesis, serine => cysteine (module M00021, complete in this genome):
Step 1: L-Serine <=> O-Acetyl-L-serine. L-Serine + Acetyl-CoA <=> O-Acetyl-L-serine + CoA (R00586, EC 2.3.1.30). Catalysed by serine O-acetyltransferase: cysE (VIG27_01785).
Step 2: O-Acetyl-L-serine + Hydrogen sulfide <=> L-Cysteine. O-Acetyl-L-serine + Hydrogen sulfide <=> L-Cysteine + Acetate (R00897, EC 2.5.1.47). Catalysed by cysteine synthase: VIG27_10765.

Histidine biosynthesis, PRPP => histidine (module M00026, partly present):
Step 1: 5-Phospho-alpha-D-ribose 1-diphosphate <=> 1-(5-Phospho-D-ribosyl)-ATP. 1-(5-Phospho-D-ribosyl)-ATP + Diphosphate <=> ATP + 5-Phospho-alpha-D-ribose 1-diphosphate (R01071, EC 2.4.2.17). Catalysed by ATP phosphoribosyltransferase: hisG (VIG27_08810); ATP phosphoribosyltransferase regulatory subunit: hisZ (VIG27_08815).
Step 2: 1-(5-Phospho-D-ribosyl)-ATP <=> Phosphoribosyl-AMP. Reaction R04035.
Step 3: Phosphoribosyl-AMP <=> 5-(5-Phospho-D-ribosylaminoformimino)-1-(5-phosphoribosyl)-imidazole-4-carboxamide. Reaction R04037.
Step 4: 5-(5-Phospho-D-ribosylaminoformimino)-1-(5-phosphoribosyl)-imidazole-4-carboxamide <=> N-(5'-Phospho-D-1'-ribulosylformimino)-5-amino-1-(5''-phospho-D-ribosyl)-4-imidazolecarboxamide (R04640, EC 5.3.1.16). Catalysed by phosphoribosylformimino-5-aminoimidazole carboxamide ribotide isomerase: hisA (VIG27_08795).
Step 5: N-(5'-Phospho-D-1'-ribulosylformimino)-5-amino-1-(5''-phospho-D-ribosyl)-4-imidazolecarboxamide <=> D-erythro-1-(Imidazol-4-yl)glycerol 3-phosphate. N-(5'-Phospho-D-1'-ribulosylformimino)-5-amino-1-(5''-phospho-D-ribosyl)-4-imidazolecarboxamide + L-Glutamine <=> D-erythro-1-(Imidazol-4-yl)glycerol 3-phosphate + 1-(5'-Phosphoribosyl)-5-amino-4-imidazolecarboxamide + L-Glutamate (R04558, EC 4.3.2.10). Catalysed by imidazole glycerol-phosphate synthase subunit HisF: hisF (VIG27_03170), hisIE (VIG27_08790); imidazole glycerol-phosphate synthase subunit HisH: hisH (VIG27_03165).
Step 6: D-erythro-1-(Imidazol-4-yl)glycerol 3-phosphate <=> 3-(Imidazol-4-yl)-2-oxopropyl phosphate. Reaction R03457.
Step 7: 3-(Imidazol-4-yl)-2-oxopropyl phosphate <=> L-Histidinol phosphate. L-Histidinol phosphate + 2-Oxoglutarate <=> 3-(Imidazol-4-yl)-2-oxopropyl phosphate + L-Glutamate (R03243, EC 2.6.1.9). Catalysed by histidinol-phosphate aminotransferase: hisC (VIG27_05130).
Step 8: L-Histidinol phosphate <=> L-Histidinol. L-Histidinol phosphate + H2O <=> L-Histidinol + Orthophosphate (R03013, EC 3.1.3.15). Catalysed by histidinol-phosphatase (PHP family): VIG27_13380.
Step 9: L-Histidinol <=> L-Histidinal. L-Histidinol + NAD+ <=> L-Histidinal + NADH + H+ (R03012, EC 1.1.1.23). Catalysed by histidinol dehydrogenase: hisD (VIG27_08805).
Step 10: L-Histidinal <=> L-Histidine. L-Histidinal + H2O + NAD+ <=> L-Histidine + NADH + H+ (R01163, EC 1.1.1.23). Catalysed by histidinol dehydrogenase: hisD.

Heme biosynthesis, plants and bacteria, glutamate => heme (module M00121, partly present):
Step 1: L-Glutamate <=> L-Glutamyl-tRNA(Glu). tRNA(Glu) + L-Glutamate + ATP <=> L-Glutamyl-tRNA(Glu) + Diphosphate + AMP (R05578, EC 6.1.1.17). Catalysed by glutamyl-tRNA synthetase: gltX (VIG27_05345).
Step 2: L-Glutamyl-tRNA(Glu) <=> (S)-4-Amino-5-oxopentanoate. L-Glutamyl-tRNA(Glu) + NADPH + H+ <=> (S)-4-Amino-5-oxopentanoate + tRNA(Glu) + NADP+ (R04109, EC 1.2.1.70). Catalysed by glutamyl-tRNA reductase: hemA (VIG27_04195).
Step 3: (S)-4-Amino-5-oxopentanoate <=> 5-Aminolevulinate. 5-Aminolevulinate <=> (S)-4-Amino-5-oxopentanoate (R02272, EC 5.4.3.8). Catalysed by glutamate-1-semialdehyde 2,1-aminomutase: hemL (VIG27_04215).
Step 4: 5-Aminolevulinate <=> Porphobilinogen. 2 5-Aminolevulinate <=> Porphobilinogen + 2 H2O (R00036, EC 4.2.1.24). Catalysed by porphobilinogen synthase: hemB (VIG27_07300).
Step 5: Porphobilinogen <=> Hydroxymethylbilane. 4 Porphobilinogen + H2O <=> Hydroxymethylbilane + 4 Ammonia (R00084, EC 2.5.1.61). Catalysed by hydroxymethylbilane synthase: hemC (VIG27_04205).
Step 6: Hydroxymethylbilane <=> Uroporphyrinogen III. Hydroxymethylbilane <=> Uroporphyrinogen III + H2O (R03165, EC 4.2.1.75). Catalysed by uroporphyrinogen III methyltransferase / synthase: cobA (VIG27_04210).
Step 7: Uroporphyrinogen III <=> Coproporphyrinogen III. Reaction R03197.
Step 8: Coproporphyrinogen III <=> Protoporphyrinogen IX. Reaction R03220 or R06895.
Step 9: Protoporphyrinogen IX => Protoporphyrin. Reaction R03222 or R09489 or R12605.
Step 10: Protoporphyrin <=> Heme. Reaction R00310.

C5 isoprenoid biosynthesis, non-mevalonate pathway (module M00096, partly present):
Step 1: D-Glyceraldehyde 3-phosphate + Pyruvate <=> 1-Deoxy-D-xylulose 5-phosphate. Pyruvate + D-Glyceraldehyde 3-phosphate <=> 1-Deoxy-D-xylulose 5-phosphate + CO2 (R05636, EC 2.2.1.7). Catalysed by 1-deoxy-D-xylulose-5-phosphate synthase: dxs (VIG27_03915).
Step 2: 1-Deoxy-D-xylulose 5-phosphate <=> 2-C-Methyl-D-erythritol 4-phosphate. Reaction R05688.
Step 3: 2-C-Methyl-D-erythritol 4-phosphate <=> 4-(Cytidine 5'-diphospho)-2-C-methyl-D-erythritol. Reaction R05633.
Step 4: 4-(Cytidine 5'-diphospho)-2-C-methyl-D-erythritol <=> 2-Phospho-4-(cytidine 5'-diphospho)-2-C-methyl-D-erythritol. 4-(Cytidine 5'-diphospho)-2-C-methyl-D-erythritol + ATP <=> 2-Phospho-4-(cytidine 5'-diphospho)-2-C-methyl-D-erythritol + ADP (R05634, EC 2.7.1.148). Catalysed by 4-diphosphocytidyl-2-C-methyl-D-erythritol kinase: ispE (VIG27_02290).
Step 5: 2-Phospho-4-(cytidine 5'-diphospho)-2-C-methyl-D-erythritol <=> 2-C-Methyl-D-erythritol 2,4-cyclodiphosphate. 2-Phospho-4-(cytidine 5'-diphospho)-2-C-methyl-D-erythritol <=> 2-C-Methyl-D-erythritol 2,4-cyclodiphosphate + CMP (R05637, EC 4.6.1.12). Catalysed by 2-C-methyl-D-erythritol 2,4-cyclodiphosphate synthase: ispF (VIG27_05275).
Step 6: 2-C-Methyl-D-erythritol 2,4-cyclodiphosphate <=> 1-Hydroxy-2-methyl-2-butenyl 4-diphosphate. 2-C-Methyl-D-erythritol 2,4-cyclodiphosphate + 2 Reduced ferredoxin <=> 1-Hydroxy-2-methyl-2-butenyl 4-diphosphate + H2O + 2 Oxidized ferredoxin (R08689, EC 1.17.7.1). Catalysed by (E)-4-hydroxy-3-methylbut-2-enyl-diphosphate synthase: ispG (VIG27_08005). Alternatively: 1-Hydroxy-2-methyl-2-butenyl 4-diphosphate + H2O + Oxidized flavodoxin <=> 2-C-Methyl-D-erythritol 2,4-cyclodiphosphate + Reduced flavodoxin (R10859, EC 1.17.7.3). Catalysed by (E)-4-hydroxy-3-methylbut-2-enyl-diphosphate synthase: ispG.
Step 7: 1-Hydroxy-2-methyl-2-butenyl 4-diphosphate <=> Isopentenyl diphosphate. 1-Hydroxy-2-methyl-2-butenyl 4-diphosphate + 2 Reduced ferredoxin + 2 H+ <=> Isopentenyl diphosphate + 2 Oxidized ferredoxin + H2O (R05884, EC 1.17.7.4). Catalysed by 4-hydroxy-3-methylbut-2-en-1-yl diphosphate reductase: ispH (VIG27_12720).
Step 8: Isopentenyl diphosphate <=> Dimethylallyl diphosphate. Reaction R01123.

Shikimate pathway, phosphoenolpyruvate + erythrose-4P => chorismate (module M00022, partly present):
Step 1: Phosphoenolpyruvate + D-Erythrose 4-phosphate <=> 2-Dehydro-3-deoxy-D-arabino-heptonate 7-phosphate. Phosphoenolpyruvate + D-Erythrose 4-phosphate + H2O <=> 2-Dehydro-3-deoxy-D-arabino-heptonate 7-phosphate + Orthophosphate (R01826, EC 2.5.1.54). Catalysed by 3-deoxy-7-phosphoheptulonate synthase: aroF (VIG27_07230).
Step 2: 2-Dehydro-3-deoxy-D-arabino-heptonate 7-phosphate <=> 3-Dehydroquinate. 2-Dehydro-3-deoxy-D-arabino-heptonate 7-phosphate <=> 3-Dehydroquinate + Orthophosphate (R03083, EC 4.2.3.4). Catalysed by 3-dehydroquinate synthase: aroB (VIG27_08565).
Step 3: 3-Dehydroquinate <=> 3-Dehydroshikimate. 3-Dehydroquinate <=> 3-Dehydroshikimate + H2O (R03084, EC 4.2.1.10). Catalysed by 3-dehydroquinate dehydratase II: aroQ (VIG27_09990).
Step 4: 3-Dehydroshikimate <=> Shikimate. Reaction R02413.
Step 5: Shikimate <=> Shikimate 3-phosphate. Reaction R02412.
Step 6: Shikimate 3-phosphate <=> 5-O-(1-Carboxyvinyl)-3-phosphoshikimate. Phosphoenolpyruvate + Shikimate 3-phosphate <=> Orthophosphate + 5-O-(1-Carboxyvinyl)-3-phosphoshikimate (R03460, EC 2.5.1.19). Catalysed by 3-phosphoshikimate 1-carboxyvinyltransferase: aroA (VIG27_07220).
Step 7: 5-O-(1-Carboxyvinyl)-3-phosphoshikimate <=> Chorismate. 5-O-(1-Carboxyvinyl)-3-phosphoshikimate <=> Chorismate + Orthophosphate (R01714, EC 4.2.3.5). Catalysed by chorismate synthase: aroC (VIG27_15075).

Ornithine-ammonia cycle (module M00978, partly present):
Step 1: Ammonia <=> L-Glutamine. ATP + L-Glutamate + Ammonia <=> ADP + Orthophosphate + L-Glutamine (R00253, EC 6.3.1.2). Catalysed by glutamine synthetase: VIG27_02210, glnA (VIG27_05175).
Step 2: L-Glutamine <=> Carbamoyl phosphate. 2 ATP + L-Glutamine + HCO3- + H2O <=> 2 ADP + Orthophosphate + L-Glutamate + Carbamoyl phosphate (R00575, EC 6.3.5.5). Catalysed by carbamoyl-phosphate synthase large subunit: carB (VIG27_05230); carbamoyl-phosphate synthase small subunit: VIG27_05225.
Step 3: Carbamoyl phosphate <=> L-Citrulline. Carbamoyl phosphate + L-Ornithine <=> Orthophosphate + L-Citrulline (R01398, EC 2.1.3.3). Catalysed by ornithine carbamoyltransferase: argF (VIG27_10610).
Step 4: L-Citrulline <=> N-(L-Arginino)succinate. Reaction R01954.
Step 5: N-(L-Arginino)succinate <=> L-Arginine. N-(L-Arginino)succinate <=> Fumarate + L-Arginine (R01086, EC 4.3.2.1). Catalysed by argininosuccinate lyase: argH (VIG27_13395).
Step 6: L-Arginine <=> CO2 + Ammonia. Reaction R13308.

Further reactions:
Isochorismate <=> 2-Succinyl-5-enolpyruvyl-6-hydroxy-3-cyclohexene-1-carboxylate. Isochorismate + 2-Oxoglutarate <=> 2-Succinyl-5-enolpyruvyl-6-hydroxy-3-cyclohexene-1-carboxylate + CO2 (R08165, EC 2.2.1.9). Catalysed by 2-succinyl-5-enolpyruvyl-6-hydroxy-3-cyclohexene-1-carboxylate synthase: VIG27_14630.
2-Phosphoglycolate <=> Glycolate. 2-Phosphoglycolate + H2O <=> Glycolate + Orthophosphate (R01334, EC 3.1.3.18). Catalysed by phosphoglycolate phosphatase: VIG27_10375.
Glycine <=> L-Serine. 5,10-Methylenetetrahydrofolate + Glycine + H2O <=> Tetrahydrofolate + L-Serine (R00945, EC 2.1.2.1). Catalysed by glycine hydroxymethyltransferase: glyA (VIG27_14185).
GTP <=> 2,5-Diamino-6-(5-phospho-D-ribosylamino)pyrimidin-4(3H)-one. GTP + 4 H2O <=> Formate + 2,5-Diamino-6-(5-phospho-D-ribosylamino)pyrimidin-4(3H)-one + 2 Orthophosphate (R00425, EC 3.5.4.25). Catalysed by 3,4-dihydroxy 2-butanone 4-phosphate synthase / GTP cyclohydrolase II: VIG27_06375.
2,5-Diamino-6-(5-phospho-D-ribosylamino)pyrimidin-4(3H)-one <=> 5-Amino-6-(5'-phosphoribosylamino)uracil. 2,5-Diamino-6-(5-phospho-D-ribosylamino)pyrimidin-4(3H)-one + H2O <=> 5-Amino-6-(5'-phosphoribosylamino)uracil + Ammonia (R03459, EC 3.5.4.26). Catalysed by diaminohydroxyphosphoribosylaminopyrimidine deaminase / 5-amino-6-(5-phosphoribosylamino)uracil reductase: ribD (VIG27_06385).
5-Amino-6-(5'-phosphoribosylamino)uracil <=> 5-Amino-6-(5'-phospho-D-ribitylamino)uracil. 5-Amino-6-(5'-phospho-D-ribitylamino)uracil + NADP+ <=> 5-Amino-6-(5'-phosphoribosylamino)uracil + NADPH + H+ (R03458, EC 1.1.1.193). Catalysed by diaminohydroxyphosphoribosylaminopyrimidine deaminase / 5-amino-6-(5-phosphoribosylamino)uracil reductase: ribD.
D-Ribulose 5-phosphate <=> L-3,4-Dihydroxybutan-2-one 4-phosphate. D-Ribulose 5-phosphate <=> L-3,4-Dihydroxybutan-2-one 4-phosphate + Formate (R07281, EC 4.1.99.12). Catalysed by 3,4-dihydroxy 2-butanone 4-phosphate synthase / GTP cyclohydrolase II: VIG27_06375.
5-Amino-6-(1-D-ribitylamino)uracil + L-3,4-Dihydroxybutan-2-one 4-phosphate <=> 6,7-Dimethyl-8-(D-ribityl)lumazine. 5-Amino-6-(1-D-ribitylamino)uracil + L-3,4-Dihydroxybutan-2-one 4-phosphate <=> 6,7-Dimethyl-8-(D-ribityl)lumazine + 2 H2O + Orthophosphate (R04457, EC 2.5.1.78). Catalysed by 6,7-dimethyl-8-ribityllumazine synthase: ribE (VIG27_06370).
D-Fructose 6-phosphate <=> D-Mannose 6-phosphate. D-Mannose 6-phosphate <=> D-Fructose 6-phosphate (R00772, EC 5.3.1.8). Catalysed by mannose-6-phosphate isomerase: VIG27_11790.
Uroporphyrinogen III <=> Precorrin 2. 2 S-Adenosyl-L-methionine + Uroporphyrinogen III <=> 2 S-Adenosyl-L-homocysteine + Precorrin 2 (R03194, EC 2.1.1.107). Catalysed by uroporphyrinogen III methyltransferase / synthase: cobA.
Indoleglycerol phosphate <=> Indole. Indoleglycerol phosphate <=> Indole + D-Glyceraldehyde 3-phosphate (R02340, EC 4.2.1.20). Catalysed by tryptophan synthase alpha chain: trpA.
L-Methionine <=> S-Adenosyl-L-methionine. Orthophosphate + Diphosphate + S-Adenosyl-L-methionine <=> ATP + L-Methionine + H2O (R00177, EC 2.5.1.6). Catalysed by S-adenosylmethionine synthetase: metK (VIG27_15930), metK (VIG27_16770).
Acetyl-CoA + Oxaloacetate <=> Citrate. Citrate + CoA <=> Acetyl-CoA + H2O + Oxaloacetate (R00351, EC 2.3.3.5). Catalysed by 2-methylcitrate synthase: VIG27_09190.
ADP-glucose <=> Amylose. ADP-glucose + Amylose <=> ADP + Amylose (R02421, EC 2.4.1.21). Catalysed by starch synthase: glgA (VIG27_03950).
Amylose <=> Starch (R02110, EC 2.4.1.18). Catalysed by 1,4-alpha-glucan branching enzyme: glgB (VIG27_00745).
O-Phospho-L-homoserine <=> L-Threonine. O-Phospho-L-homoserine + H2O <=> L-Threonine + Orthophosphate (R01466, EC 4.2.3.1). Catalysed by threonine synthase: thrC (VIG27_02195).
Chorismate <=> Prephenate (R01715, EC 5.4.99.5). Catalysed by chorismate mutase / prephenate dehydratase: pheA (VIG27_02125).
Prephenate <=> Phenylpyruvate. Prephenate <=> Phenylpyruvate + H2O + CO2 (R01373, EC 4.2.1.51). Catalysed by chorismate mutase / prephenate dehydratase: pheA.
Phenylpyruvate <=> L-Phenylalanine. L-Phenylalanine + 2-Oxoglutarate <=> Phenylpyruvate + L-Glutamate (R00694, EC 2.6.1.9). Catalysed by histidinol-phosphate aminotransferase: hisC.
Fe-coproporphyrin III <=> Heme. Fe-coproporphyrin III + 2 S-Adenosyl-L-methionine <=> Heme + 2 CO2 + 2 5'-Deoxyadenosine + 2 L-Methionine (R12002, EC 1.3.98.6). Catalysed by AdoMet-dependent heme synthase: nirJ2 (VIG27_06395).
L-Arogenate <=> L-Phenylalanine. L-Arogenate <=> L-Phenylalanine + H2O + CO2 (R00691, EC 4.2.1.51). Catalysed by chorismate mutase / prephenate dehydratase: pheA.
Acyl-carrier protein + Malonyl-CoA <=> Malonyl-[acyl-carrier protein]. Malonyl-CoA + Acyl-carrier protein <=> CoA + Malonyl-[acyl-carrier protein] (R01626, EC 2.3.1.39). Catalysed by [acyl-carrier-protein] S-malonyltransferase: fabD (VIG27_00170).
Acetyl-CoA <=> Malonyl-CoA. ATP + Acetyl-CoA + HCO3- <=> ADP + Orthophosphate + Malonyl-CoA (R00742, EC 6.4.1.2). Catalysed by acetyl-CoA carboxylase, biotin carboxylase subunit: VIG27_00195; acetyl-CoA carboxylase biotin carboxyl carrier protein: accB (VIG27_00185).
Acetaldehyde <=> Acetate. Acetaldehyde + NAD+ + H2O <=> Acetate + NADH + H+ (R00710, EC 1.2.1.3). Catalysed by aldehyde dehydrogenase (NAD+): VIG27_16470.
cis-beta-D-Glucosyl-2-hydroxycinnamate <=> cis-2-Hydroxycinnamate. cis-beta-D-Glucosyl-2-hydroxycinnamate + H2O <=> cis-2-Hydroxycinnamate + D-Glucose (R04998, EC 3.2.1.21). Catalysed by beta-glucosidase: VIG27_01710.
Malonyl-CoA <=> Dodecanoyl-[acyl-carrier protein]. Malonyl-CoA + Acetyl-CoA <=> Dodecanoyl-[acyl-carrier protein] (R11671). Catalysed by 3-oxoacyl-[acyl-carrier protein] reductase: fabG (VIG27_00175), VIG27_06010; [acyl-carrier-protein] S-malonyltransferase: fabD.
Pyruvate <=> Phosphoenolpyruvate. ATP + Pyruvate <=> ADP + Phosphoenolpyruvate (R00200, EC 2.7.1.40). Catalysed by pyruvate kinase: pyk (VIG27_14155).
Pyruvate <=> Acetyl-CoA. 2 Reduced ferredoxin + Acetyl-CoA + CO2 + 2 H+ <=> 2 Oxidized ferredoxin + Pyruvate + CoA (R01196, EC 1.2.7.1). Catalysed by pyruvate-ferredoxin/flavodoxin oxidoreductase: nifJ (VIG27_07315).
L-Tyrosine <=> 3-(4-Hydroxyphenyl)pyruvate. L-Tyrosine + 2-Oxoglutarate <=> 3-(4-Hydroxyphenyl)pyruvate + L-Glutamate (R00734, EC 2.6.1.9). Catalysed by histidinol-phosphate aminotransferase: hisC.
Dimethylallyl diphosphate <=> tRNA containing 6-isopentenyladenosine. Dimethylallyl diphosphate + tRNA adenine <=> Diphosphate + tRNA containing 6-isopentenyladenosine (R01122, EC 2.5.1.75). Catalysed by tRNA dimethylallyltransferase: miaA (VIG27_08480).
Dimethylallyl diphosphate <=> 1-Hydroxy-2-methyl-2-butenyl 4-diphosphate. Dimethylallyl diphosphate + 2 Oxidized ferredoxin + H2O <=> 1-Hydroxy-2-methyl-2-butenyl 4-diphosphate + 2 Reduced ferredoxin + 2 H+ (R08210, EC 1.17.7.4). Catalysed by 4-hydroxy-3-methylbut-2-en-1-yl diphosphate reductase: ispH.
L-Valine <=> 3-Methyl-2-oxobutanoic acid. L-Valine + Pyruvate <=> 3-Methyl-2-oxobutanoic acid + L-Alanine (R01215, EC 2.6.1.66). Catalysed by alanine-synthesizing transaminase: VIG27_11420.
L-Glutamate <=> L-Glutamyl 5-phosphate. ATP + L-Glutamate <=> ADP + L-Glutamyl 5-phosphate (R00239, EC 2.7.2.11). Catalysed by glutamate 5-kinase: proB (VIG27_08430).
N-Acetyl-L-glutamate <=> N-Acetyl-L-glutamate 5-phosphate. ATP + N-Acetyl-L-glutamate <=> ADP + N-Acetyl-L-glutamate 5-phosphate (R02649, EC 2.7.2.8). Catalysed by acetylglutamate kinase: argB (VIG27_03755).
L-Serine <=> Pyruvate. L-Serine <=> Pyruvate + Ammonia (R00220, EC 4.3.1.17, 4.3.1.19). Catalysed by L-serine dehydratase: sdaAB (VIG27_13385), sdaAA (VIG27_13390); threonine dehydratase: ilvA (VIG27_08325).
O-Phospho-L-serine <=> 3-Phosphonooxypyruvate. O-Phospho-L-serine + 2-Oxoglutarate <=> 3-Phosphonooxypyruvate + L-Glutamate (R04173, EC 2.6.1.52). Catalysed by phosphoserine aminotransferase: serC (VIG27_02825).
2-(2'-Methylthio)ethylmalic acid <=> 3-(2'-Methylthio)ethylmalic acid (R08620, EC 4.2.1.170). Catalysed by 3-isopropylmalate/(R)-2-methylmalate dehydratase large subunit: leuC.
2-Phospho-D-glycerate <=> 3-Phospho-D-glycerate (R01518, EC 5.4.2.12). Catalysed by 2,3-bisphosphoglycerate-independent phosphoglycerate mutase: gpmI (VIG27_13360).
Ammonia <=> L-Glutamine. L-Glutamine + H2O <=> L-Glutamate + Ammonia (R00256, EC 6.3.5.5). Catalysed by carbamoyl-phosphate synthase large subunit: carB; carbamoyl-phosphate synthase small subunit: VIG27_05225.
L-Proline <=> (S)-1-Pyrroline-5-carboxylate. L-Proline + NAD+ <=> (S)-1-Pyrroline-5-carboxylate + NADH + H+ (R01248, EC 1.5.1.2). Catalysed by pyrroline-5-carboxylate reductase: proC (VIG27_14020).
L-Proline <=> (S)-1-Pyrroline-5-carboxylate. L-Proline + NADP+ <=> (S)-1-Pyrroline-5-carboxylate + NADPH + H+ (R01251, EC 1.5.1.2). Catalysed by pyrroline-5-carboxylate reductase: proC.
ATP + Glycerol <=> ADP + sn-Glycerol 3-phosphate (R00847, EC 2.7.1.30). Catalysed by glycerol kinase: glpK (VIG27_16885).
Links D-Glyceraldehyde and D-Glycerate. D-Glyceraldehyde + NAD+ + H2O <=> D-Glycerate + NADH + H+ (R01752, EC 1.2.1.3). Catalysed by aldehyde dehydrogenase (NAD+): VIG27_16470.
Phosphatidate <=> CDP-diacylglycerol. CTP + Phosphatidate <=> Diphosphate + CDP-diacylglycerol (R01799, EC 2.7.7.41). Catalysed by phosphatidate cytidylyltransferase: VIG27_07990.
N-Acetyl-L-glutamate 5-semialdehyde <=> N-Acetyl-L-glutamate 5-phosphate. N-Acetyl-L-glutamate 5-semialdehyde + Orthophosphate + NADP+ <=> N-Acetyl-L-glutamate 5-phosphate + NADPH + H+ (R03443, EC 1.2.1.38). Catalysed by N-acetyl-gamma-glutamyl-phosphate reductase: argC (VIG27_03740).
S-Adenosylmethioninamine + Putrescine <=> Spermidine. S-Adenosylmethioninamine + Putrescine <=> 5'-Methylthioadenosine + Spermidine (R01920, EC 2.5.1.16). Catalysed by spermidine synthase: speE (VIG27_01755).
sn-Glycerol 3-phosphate <=> Glycerone phosphate. sn-Glycerol 3-phosphate + NAD+ <=> Glycerone phosphate + NADH + H+ (R00842, EC 1.1.1.94). Catalysed by glycerol-3-phosphate dehydrogenase (NAD(P)+): VIG27_09000.
sn-Glycerol 3-phosphate <=> Glycerone phosphate. sn-Glycerol 3-phosphate + NADP+ <=> Glycerone phosphate + NADPH + H+ (R00844, EC 1.1.1.94). Catalysed by glycerol-3-phosphate dehydrogenase (NAD(P)+): VIG27_09000.
sn-Glycerol 3-phosphate <=> 1-Acyl-sn-glycerol 3-phosphate. Acyl phosphate + sn-Glycerol 3-phosphate <=> 1-Acyl-sn-glycerol 3-phosphate + Orthophosphate (R12241, EC 2.3.1.275). Catalysed by acyl phosphate:glycerol-3-phosphate acyltransferase: plsY (VIG27_09005).
D-Ribulose 5-phosphate <=> D-Xylulose 5-phosphate (R01529, EC 5.1.3.1). Catalysed by ribulose-phosphate 3-epimerase: rpe (VIG27_09115).
D-Fructose 6-phosphate <=> D-Fructose 1,6-bisphosphate. ATP + D-Fructose 6-phosphate <=> ADP + D-Fructose 1,6-bisphosphate (R00756, EC 2.7.1.11). Catalysed by 6-phosphofructokinase 1: pfkA (VIG27_04915).
D-Fructose 1,6-bisphosphate <=> Glycerone phosphate + D-Glyceraldehyde 3-phosphate (R01068, EC 4.1.2.13). Catalysed by fructose-bisphosphate aldolase, class II: fba (VIG27_02205).
D-Glyceraldehyde 3-phosphate <=> Glycerone phosphate (R01015, EC 5.3.1.1). Catalysed by triosephosphate isomerase (TIM): tpiA (VIG27_13365).
D-Glyceraldehyde 3-phosphate <=> 3-Phospho-D-glyceroyl phosphate. D-Glyceraldehyde 3-phosphate + Orthophosphate + NAD+ <=> 3-Phospho-D-glyceroyl phosphate + NADH + H+ (R01061, EC 1.2.1.12). Catalysed by glyceraldehyde 3-phosphate dehydrogenase (phosphorylating): gap (VIG27_13375).
D-Ribose 5-phosphate <=> D-Ribulose 5-phosphate (R01056, EC 5.3.1.6). Catalysed by ribose 5-phosphate isomerase B: rpiB (VIG27_15070).
D-Glyceraldehyde 3-phosphate + Sedoheptulose 7-phosphate <=> D-Erythrose 4-phosphate + D-Fructose 6-phosphate. Sedoheptulose 7-phosphate + D-Glyceraldehyde 3-phosphate <=> D-Erythrose 4-phosphate + D-Fructose 6-phosphate (R08575, EC 2.2.1.2). Catalysed by transaldolase: fsa (VIG27_05595), fsa (VIG27_13020), fsa (VIG27_14120).
Indole <=> L-Tryptophan. L-Serine + Indole <=> L-Tryptophan + H2O (R00674, EC 4.2.1.20). Catalysed by tryptophan synthase alpha chain: trpA.
meso-2,6-Diaminoheptanedioate <=> L-2-Amino-6-oxoheptanedioate. meso-2,6-Diaminoheptanedioate + NADP+ + H2O <=> L-2-Amino-6-oxoheptanedioate + Ammonia + NADPH + H+ (R02755, EC 1.4.1.16). Catalysed by diaminopimelate dehydrogenase: VIG27_00730.
Agmatine <=> N-Carbamoylputrescine. Agmatine + H2O <=> N-Carbamoylputrescine + Ammonia (R01416, EC 3.5.3.12). Catalysed by agmatine deiminase: aguA (VIG27_01770), aguA (VIG27_02860).
N1-[(S)-3-amino-3-carboxypropyl]agmatine <=> N1-(3-Aminopropyl)agmatine. N1-[(S)-3-amino-3-carboxypropyl]agmatine <=> N1-(3-Aminopropyl)agmatine + CO2 (R13284, EC 4.1.1.127). Catalysed by carboxyaminopropylagmatine decarboxylase: nspC (VIG27_01765).
(S)-Malate <=> Fumarate. (S)-Malate <=> Fumarate + H2O (R01082, EC 4.2.1.2). Catalysed by fumarate hydratase subunit beta: VIG27_00050.
D-Glucose 1-phosphate <=> alpha-D-Glucose 6-phosphate (R00959, EC 5.4.2.2). Catalysed by phosphoglucomutase: VIG27_01845.
D-Glucose 1-phosphate <=> D-Glucose 6-phosphate (R08639, EC 5.4.2.2). Catalysed by phosphoglucomutase: VIG27_01845.
D-Glucose 6-phosphate <=> D-Glucose. ATP + D-Glucose <=> ADP + D-Glucose 6-phosphate (R00299, EC 2.7.1.2). Catalysed by glucokinase: VIG27_15870.
Starch <=> D-Glucose 1-phosphate. Starch + Orthophosphate <=> Amylose + D-Glucose 1-phosphate (R02111, EC 2.4.1.1). Catalysed by 4-alpha-glucanotransferase: malQ (VIG27_14995).
L-Homoserine <=> O-Succinyl-L-homoserine. Succinyl-CoA + L-Homoserine <=> CoA + O-Succinyl-L-homoserine (R01777, EC 2.3.1.46). Catalysed by homoserine O-succinyltransferase/O-acetyltransferase: metA (VIG27_03470).
L-Threonine <=> 2-Oxobutanoate. L-Threonine <=> 2-Oxobutanoate + Ammonia (R00996, EC 4.3.1.19). Catalysed by threonine dehydratase: ilvA.
IMP <=> Xanthosine 5'-phosphate. IMP + NAD+ + H2O <=> Xanthosine 5'-phosphate + NADH + H+ (R01130, EC 1.1.1.205). Catalysed by IMP dehydrogenase: guaB (VIG27_12540).
Xanthosine 5'-phosphate <=> Xanthine. Xanthosine 5'-phosphate + Diphosphate <=> Xanthine + 5-Phospho-alpha-D-ribose 1-diphosphate (R02142, EC 2.4.2.8). Catalysed by hypoxanthine phosphoribosyltransferase: hpt (VIG27_16555).
L-Asparagine <=> L-Aspartate. ATP + L-Aspartate + Ammonia <=> AMP + Diphosphate + L-Asparagine (R00483, EC 6.3.1.1). Catalysed by aspartate--ammonia ligase: asnA (VIG27_01515).
L-Asparagine <=> L-Aspartate. L-Asparagine + H2O <=> L-Aspartate + Ammonia (R00485, EC 3.5.1.1). Catalysed by L-asparaginase: VIG27_02100.
Sulfate <=> Adenylyl sulfate. ATP + Sulfate <=> Diphosphate + Adenylyl sulfate (R00529, EC 2.7.7.4). Catalysed by sulfate adenylyltransferase subunit 2: cysD (VIG27_05045).
L-Asparagine <=> L-Aspartate. ATP + L-Aspartate + L-Glutamine + H2O <=> AMP + Diphosphate + L-Asparagine + L-Glutamate (R00578, EC 6.3.5.4). Catalysed by asparagine synthase (glutamine-hydrolysing): asnB (VIG27_05580).
(S)-Lactate <=> Pyruvate. (S)-Lactate + NAD+ <=> Pyruvate + NADH + H+ (R00703, EC 1.1.1.27). Catalysed by L-lactate dehydrogenase: VIG27_05330.
Ethanol <=> Acetaldehyde. Ethanol + NAD+ <=> Acetaldehyde + NADH + H+ (R00754, EC 1.1.1.1). Catalysed by acetaldehyde dehydrogenase / alcohol dehydrogenase: adhE (VIG27_17505).
5-Phosphoribosylamine <=> 5-Phospho-alpha-D-ribose 1-diphosphate. 5-Phosphoribosylamine + Diphosphate + L-Glutamate <=> L-Glutamine + 5-Phospho-alpha-D-ribose 1-diphosphate + H2O (R01072, EC 2.4.2.14). Catalysed by amidophosphoribosyltransferase: purF (VIG27_06605).
alpha-D-Glucose <=> beta-D-Glucose (R01602, EC 5.1.3.3). Catalysed by aldose 1-epimerase: VIG27_08105.
beta-D-Glucose <=> beta-D-Glucose 6-phosphate. ATP + beta-D-Glucose <=> ADP + beta-D-Glucose 6-phosphate (R01600, EC 2.7.1.2). Catalysed by glucokinase: VIG27_15870.
alpha-D-Glucose <=> alpha-D-Glucose 6-phosphate. ATP + alpha-D-Glucose <=> ADP + alpha-D-Glucose 6-phosphate (R01786, EC 2.7.1.2). Catalysed by glucokinase: VIG27_15870.
Prunasin <=> Mandelonitrile. Prunasin + H2O <=> Mandelonitrile + D-Glucose (R02558, EC 3.2.1.21). Catalysed by beta-glucosidase: VIG27_01710.
Prunasin <=> Amygdalin. Prunasin + D-Glucose <=> Amygdalin + H2O (R02985, EC 3.2.1.21). Catalysed by beta-glucosidase: VIG27_01710.
5-Phosphoribosylamine <=> 5'-Phosphoribosylglycinamide. ATP + 5-Phosphoribosylamine + Glycine <=> ADP + Orthophosphate + 5'-Phosphoribosylglycinamide (R04144, EC 6.3.4.13). Catalysed by phosphoribosylamine---glycine ligase: purD (VIG27_06755).
5'-Phosphoribosylglycinamide <=> 5'-Phosphoribosyl-N-formylglycinamide. 10-Formyltetrahydrofolate + 5'-Phosphoribosylglycinamide <=> Tetrahydrofolate + 5'-Phosphoribosyl-N-formylglycinamide (R04325, EC 2.1.2.2). Catalysed by phosphoribosylglycinamide formyltransferase 1: purN (VIG27_06750).
2-(Formamido)-N1-(5'-phosphoribosyl)acetamidine <=> Aminoimidazole ribotide. ATP + 2-(Formamido)-N1-(5'-phosphoribosyl)acetamidine <=> ADP + Orthophosphate + Aminoimidazole ribotide (R04208, EC 6.3.3.1). Catalysed by phosphoribosylformylglycinamidine cyclo-ligase: purM (VIG27_06745).
5-Carboxyamino-1-(5-phospho-D-ribosyl)imidazole <=> 1-(5-Phospho-D-ribosyl)-5-amino-4-imidazolecarboxylate (R07405, EC 5.4.99.18). Catalysed by 5-(carboxyamino)imidazole ribonucleotide mutase: purE (VIG27_06740).
1-(5-Phospho-D-ribosyl)-5-amino-4-imidazolecarboxylate <=> 1-(5'-Phosphoribosyl)-5-amino-4-(N-succinocarboxamide)-imidazole. ATP + 1-(5-Phospho-D-ribosyl)-5-amino-4-imidazolecarboxylate + L-Aspartate <=> ADP + Orthophosphate + 1-(5'-Phosphoribosyl)-5-amino-4-(N-succinocarboxamide)-imidazole (R04591, EC 6.3.2.6). Catalysed by phosphoribosylaminoimidazole-succinocarboxamide synthase: purC (VIG27_06600).
1-(5'-Phosphoribosyl)-5-amino-4-(N-succinocarboxamide)-imidazole <=> 1-(5'-Phosphoribosyl)-5-amino-4-imidazolecarboxamide. 1-(5'-Phosphoribosyl)-5-amino-4-(N-succinocarboxamide)-imidazole <=> Fumarate + 1-(5'-Phosphoribosyl)-5-amino-4-imidazolecarboxamide (R04559, EC 4.3.2.2). Catalysed by adenylosuccinate lyase: purB (VIG27_06610).
Links Sinigrin and Sinigrin-6-phosphate. Sinigrin + Protein N(pi)-phospho-L-histidine <=> Sinigrin-6-phosphate + Protein histidine (R13791, EC 2.7.1.-). Catalysed by beta-glucoside PTS system EIICBA component: VIG27_01275.
D-Fructose <=> D-Fructose 6-phosphate. ATP + D-Fructose <=> ADP + D-Fructose 6-phosphate (R00760, EC 2.7.1.4). Catalysed by fructokinase: VIG27_11785.
Sinigrin-6-phosphate + H2O <=> Allyl isothiocyanate + Sulfate + D-Glucose 6-phosphate (R13792, EC 3.2.1.86). Catalysed by 6-phospho-beta-glucosidase: VIG27_15190.

Other genes on the map:
ppdK (VIG27_12970): pyruvate, orthophosphate dikinase [K01006; EC 2.7.9.1]
plsX (VIG27_08300): phosphate acyltransferase [K03621; EC 2.3.1.274]

Modules complete in this genome:
Lysine biosynthesis, DAP aminotransferase pathway, aspartate => lysine (M00527)
Valine/isoleucine biosynthesis, pyruvate => valine / 2-oxobutanoate => isoleucine (M00019)
Cysteine biosynthesis, serine => cysteine (M00021)
Tryptophan biosynthesis, chorismate => tryptophan (M00023)
Leucine biosynthesis, 2-oxoisovalerate => 2-oxoisocaproate (M00432)
dTDP-L-Rha biosynthesis, Glc-1P => dTDP-L-Rha (M00793)
